Transport in Rhodotorula toruloides NP11 (part 7 of 8)
Subsystem of Rhodosporidium toruloides-GEM_v1.3.0 (ranaabarghout/kinGEMs), a genome-scale metabolic model of Rhodotorula toruloides NP11. It holds 1567 reactions and 129 genes.
The model file names no subsystems; reactions are grouped by the subsystem or pathway that their identifiers have in BiGG, VMH, KEGG or MetaCyc, so a group may be only a fragment of its pathway.

1245. r_4174_reverse
   cholesterol [endoplasmic reticulum membrane] → cholesterol [endoplasmic reticulum]
   Genes: RHTO_00266

1246. Manganese-transporting ATPase 1 (EC 3.6.3.-) (r_4181)
   ATP [cytoplasm] + H2O [cytoplasm] + Mn(2+) [cytoplasm] → ADP [cytoplasm] + H+ [cytoplasm] + phosphate [cytoplasm] + Mn(2+) [endoplasmic reticulum]
   Genes: RHTO_07284
   Note: Included by getModelFromHomology

1247. r_4181_reverse
   ADP [cytoplasm] + H+ [cytoplasm] + phosphate [cytoplasm] + Mn(2+) [endoplasmic reticulum] → ATP [cytoplasm] + H2O [cytoplasm] + Mn(2+) [cytoplasm]
   Genes: RHTO_07284

1248. Zinc transporter YKE4 (r_4195)
   Zn(2+) [mitochondrion] → Zn(2+) [vacuole]
   Genes: RHTO_01536 or RHTO_06491
   Note: Included by getModelFromHomology

1249. r_4195_reverse
   Zn(2+) [vacuole] → Zn(2+) [mitochondrion]
   Genes: RHTO_01536 or RHTO_06491

1250. Broad-range acid phosphatase DET1 (EC 3.1.3.-) (Decreased ergosterol transport protein 1) (r_4225)
   ATP [cytoplasm] + H2O [cytoplasm] + sterols [extracellular] → ADP [cytoplasm] + H+ [cytoplasm] + phosphate [cytoplasm] + sterols [cytoplasm]
   Genes: RHTO_00266 or RHTO_01377 or RHTO_04120
   Note: Included by getModelFromHomology

1251. r_4225_reverse
   ADP [cytoplasm] + H+ [cytoplasm] + phosphate [cytoplasm] + sterols [cytoplasm] → ATP [cytoplasm] + H2O [cytoplasm] + sterols [extracellular]
   Genes: RHTO_00266 or RHTO_01377 or RHTO_04120

1252. Anion/proton exchange transporter GEF1 (CLC protein GEF1) (ClC-A) (ClC-Y1) (Voltage-gated chloride channel) [Cleaved into: GEF1 N-terminal; GEF1 C-terminal] (r_4263)
   chloride [Golgi] → chloride [cytoplasm]
   Genes: RHTO_05428
   Note: Included by getModelFromHomology

1253. r_4263_reverse
   chloride [cytoplasm] → chloride [Golgi]
   Genes: RHTO_05428

1254. Magnesium transporter MRS2, mitochondrial (RNA-splicing protein MRS2) (r_4327)
   Mg(2+) [cytoplasm] → Mg(2+) [mitochondrion]
   Genes: RHTO_01650 or RHTO_02485
   Note: Included by getModelFromHomology

1255. r_4327_reverse
   Mg(2+) [mitochondrion] → Mg(2+) [cytoplasm]
   Genes: RHTO_01650 or RHTO_02485

1256. Iron-sulfur clusters transporter ATM1, mitochondrial (r_4337)
   ATP [mitochondrion] + H2O [mitochondrion] + porphyrin [mitochondrion] → ADP [mitochondrion] + H+ [mitochondrion] + phosphate [mitochondrion] + porphyrin [cytoplasm]
   Genes: RHTO_02395
   Note: Included by getModelFromHomology

1257. r_4337_reverse
   ADP [mitochondrion] + H+ [mitochondrion] + phosphate [mitochondrion] + porphyrin [cytoplasm] → ATP [mitochondrion] + H2O [mitochondrion] + porphyrin [mitochondrion]
   Genes: RHTO_02395

1258. 1-monoglyceride (16:0) transport, ER membrane-lipid particle (t_0570)
   1-monoglyceride (16:0) [endoplasmic reticulum membrane] → 1-monoglyceride (16:0) [lipid particle]

1259. t_0570_reverse
   1-monoglyceride (16:0) [lipid particle] → 1-monoglyceride (16:0) [endoplasmic reticulum membrane]

1260. 1-monoglyceride (16:0) transport, ER membrane-vacuolar membrane (t_0572)
   1-monoglyceride (16:0) [endoplasmic reticulum membrane] → 1-monoglyceride (16:0) [vacuolar membrane]

1261. t_0572_reverse
   1-monoglyceride (16:0) [vacuolar membrane] → 1-monoglyceride (16:0) [endoplasmic reticulum membrane]

1262. 1-monoglyceride (16:0) [endoplasmic reticulum membrane] SLIME rxn (t_0857)
   1-monoglyceride (16:0) [endoplasmic reticulum membrane] → 0.3305 1-monoglyceride backbone [lipid particle] + 0.25642 C16:0 chain [cytoplasm]

1263. 1-monoglyceride (18:0) transport, ER membrane-lipid particle (t_0571)
   1-monoglyceride (18:0) [endoplasmic reticulum membrane] → 1-monoglyceride (18:0) [lipid particle]

1264. t_0571_reverse
   1-monoglyceride (18:0) [lipid particle] → 1-monoglyceride (18:0) [endoplasmic reticulum membrane]

1265. 1-monoglyceride (18:0) transport, ER membrane-vacuolar membrane (t_0573)
   1-monoglyceride (18:0) [endoplasmic reticulum membrane] → 1-monoglyceride (18:0) [vacuolar membrane]

1266. t_0573_reverse
   1-monoglyceride (18:0) [vacuolar membrane] → 1-monoglyceride (18:0) [endoplasmic reticulum membrane]

1267. 1-monoglyceride (18:0) [endoplasmic reticulum membrane] SLIME rxn (t_0858)
   1-monoglyceride (18:0) [endoplasmic reticulum membrane] → 0.35856 1-monoglyceride backbone [lipid particle] + 0.28448 C18:0 chain [cytoplasm]

1268. 1-phosphatidyl-1D-myo-inositol (1-16:0, 2-18:2) transport, ER membrane-cytoplasm (t_0575)
   1-phosphatidyl-1D-myo-inositol (1-16:0, 2-18:2) [endoplasmic reticulum membrane] → 1-phosphatidyl-1D-myo-inositol (1-16:0, 2-18:2) [cytoplasm]

1269. t_0575_reverse
   1-phosphatidyl-1D-myo-inositol (1-16:0, 2-18:2) [cytoplasm] → 1-phosphatidyl-1D-myo-inositol (1-16:0, 2-18:2) [endoplasmic reticulum membrane]

1270. 1-phosphatidyl-1D-myo-inositol (1-16:0, 2-18:2) transport, ER membrane-cell envelope (t_0581)
   1-phosphatidyl-1D-myo-inositol (1-16:0, 2-18:2) [endoplasmic reticulum membrane] → 1-phosphatidyl-1D-myo-inositol (1-16:0, 2-18:2) [cell envelope]

1271. t_0581_reverse
   1-phosphatidyl-1D-myo-inositol (1-16:0, 2-18:2) [cell envelope] → 1-phosphatidyl-1D-myo-inositol (1-16:0, 2-18:2) [endoplasmic reticulum membrane]

1272. 1-phosphatidyl-1D-myo-inositol (1-16:0, 2-18:2) transport, ER membrane-Golgi membrane (t_0587)
   1-phosphatidyl-1D-myo-inositol (1-16:0, 2-18:2) [endoplasmic reticulum membrane] → 1-phosphatidyl-1D-myo-inositol (1-16:0, 2-18:2) [Golgi membrane]

1273. t_0587_reverse
   1-phosphatidyl-1D-myo-inositol (1-16:0, 2-18:2) [Golgi membrane] → 1-phosphatidyl-1D-myo-inositol (1-16:0, 2-18:2) [endoplasmic reticulum membrane]

1274. 1-phosphatidyl-1D-myo-inositol (1-16:0, 2-18:2) transport, ER membrane-nucleus (t_0593)
   1-phosphatidyl-1D-myo-inositol (1-16:0, 2-18:2) [endoplasmic reticulum membrane] → 1-phosphatidyl-1D-myo-inositol (1-16:0, 2-18:2) [nucleus]

1275. t_0593_reverse
   1-phosphatidyl-1D-myo-inositol (1-16:0, 2-18:2) [nucleus] → 1-phosphatidyl-1D-myo-inositol (1-16:0, 2-18:2) [endoplasmic reticulum membrane]

1276. 1-phosphatidyl-1D-myo-inositol (1-16:0, 2-18:2) transport, ER membrane-vacuolar membrane (t_0599)
   1-phosphatidyl-1D-myo-inositol (1-16:0, 2-18:2) [endoplasmic reticulum membrane] → 1-phosphatidyl-1D-myo-inositol (1-16:0, 2-18:2) [vacuolar membrane]

1277. t_0599_reverse
   1-phosphatidyl-1D-myo-inositol (1-16:0, 2-18:2) [vacuolar membrane] → 1-phosphatidyl-1D-myo-inositol (1-16:0, 2-18:2) [endoplasmic reticulum membrane]

1278. 1-phosphatidyl-1D-myo-inositol (1-16:0, 2-18:2) [endoplasmic reticulum membrane] SLIME rxn (t_0817)
   1-phosphatidyl-1D-myo-inositol (1-16:0, 2-18:2) [endoplasmic reticulum membrane] → 0.28044 C18:2 chain [cytoplasm] + 0.83504 1-phosphatidyl-1D-myo-inositol backbone [cytoplasm] + 0.25642 C16:0 chain [cytoplasm]

1279. 1-phosphatidyl-1D-myo-inositol (1-16:0, 2-18:3) transport, ER membrane-cytoplasm (t_0576)
   1-phosphatidyl-1D-myo-inositol (1-16:0, 2-18:3) [endoplasmic reticulum membrane] → 1-phosphatidyl-1D-myo-inositol (1-16:0, 2-18:3) [cytoplasm]

1280. t_0576_reverse
   1-phosphatidyl-1D-myo-inositol (1-16:0, 2-18:3) [cytoplasm] → 1-phosphatidyl-1D-myo-inositol (1-16:0, 2-18:3) [endoplasmic reticulum membrane]

1281. 1-phosphatidyl-1D-myo-inositol (1-16:0, 2-18:3) transport, ER membrane-cell envelope (t_0582)
   1-phosphatidyl-1D-myo-inositol (1-16:0, 2-18:3) [endoplasmic reticulum membrane] → 1-phosphatidyl-1D-myo-inositol (1-16:0, 2-18:3) [cell envelope]

1282. t_0582_reverse
   1-phosphatidyl-1D-myo-inositol (1-16:0, 2-18:3) [cell envelope] → 1-phosphatidyl-1D-myo-inositol (1-16:0, 2-18:3) [endoplasmic reticulum membrane]

1283. 1-phosphatidyl-1D-myo-inositol (1-16:0, 2-18:3) transport, ER membrane-Golgi membrane (t_0588)
   1-phosphatidyl-1D-myo-inositol (1-16:0, 2-18:3) [endoplasmic reticulum membrane] → 1-phosphatidyl-1D-myo-inositol (1-16:0, 2-18:3) [Golgi membrane]

1284. t_0588_reverse
   1-phosphatidyl-1D-myo-inositol (1-16:0, 2-18:3) [Golgi membrane] → 1-phosphatidyl-1D-myo-inositol (1-16:0, 2-18:3) [endoplasmic reticulum membrane]

1285. 1-phosphatidyl-1D-myo-inositol (1-16:0, 2-18:3) transport, ER membrane-nucleus (t_0594)
   1-phosphatidyl-1D-myo-inositol (1-16:0, 2-18:3) [endoplasmic reticulum membrane] → 1-phosphatidyl-1D-myo-inositol (1-16:0, 2-18:3) [nucleus]

1286. t_0594_reverse
   1-phosphatidyl-1D-myo-inositol (1-16:0, 2-18:3) [nucleus] → 1-phosphatidyl-1D-myo-inositol (1-16:0, 2-18:3) [endoplasmic reticulum membrane]

1287. 1-phosphatidyl-1D-myo-inositol (1-16:0, 2-18:3) transport, ER membrane-vacuolar membrane (t_0600)
   1-phosphatidyl-1D-myo-inositol (1-16:0, 2-18:3) [endoplasmic reticulum membrane] → 1-phosphatidyl-1D-myo-inositol (1-16:0, 2-18:3) [vacuolar membrane]

1288. t_0600_reverse
   1-phosphatidyl-1D-myo-inositol (1-16:0, 2-18:3) [vacuolar membrane] → 1-phosphatidyl-1D-myo-inositol (1-16:0, 2-18:3) [endoplasmic reticulum membrane]

1289. 1-phosphatidyl-1D-myo-inositol (1-16:0, 2-18:3) [endoplasmic reticulum membrane] SLIME rxn (t_0818)
   1-phosphatidyl-1D-myo-inositol (1-16:0, 2-18:3) [endoplasmic reticulum membrane] → 0.27843 C18:3 chain [cytoplasm] + 0.83303 1-phosphatidyl-1D-myo-inositol backbone [cytoplasm] + 0.25642 C16:0 chain [cytoplasm]

1290. 1-phosphatidyl-1D-myo-inositol (1-18:0, 2-18:2) transport, ER membrane-cytoplasm (t_0578)
   1-phosphatidyl-1D-myo-inositol (1-18:0, 2-18:2) [endoplasmic reticulum membrane] → 1-phosphatidyl-1D-myo-inositol (1-18:0, 2-18:2) [cytoplasm]

1291. t_0578_reverse
   1-phosphatidyl-1D-myo-inositol (1-18:0, 2-18:2) [cytoplasm] → 1-phosphatidyl-1D-myo-inositol (1-18:0, 2-18:2) [endoplasmic reticulum membrane]

1292. 1-phosphatidyl-1D-myo-inositol (1-18:0, 2-18:2) transport, ER membrane-cell envelope (t_0584)
   1-phosphatidyl-1D-myo-inositol (1-18:0, 2-18:2) [endoplasmic reticulum membrane] → 1-phosphatidyl-1D-myo-inositol (1-18:0, 2-18:2) [cell envelope]

1293. t_0584_reverse
   1-phosphatidyl-1D-myo-inositol (1-18:0, 2-18:2) [cell envelope] → 1-phosphatidyl-1D-myo-inositol (1-18:0, 2-18:2) [endoplasmic reticulum membrane]

1294. 1-phosphatidyl-1D-myo-inositol (1-18:0, 2-18:2) transport, ER membrane-Golgi membrane (t_0590)
   1-phosphatidyl-1D-myo-inositol (1-18:0, 2-18:2) [endoplasmic reticulum membrane] → 1-phosphatidyl-1D-myo-inositol (1-18:0, 2-18:2) [Golgi membrane]

1295. t_0590_reverse
   1-phosphatidyl-1D-myo-inositol (1-18:0, 2-18:2) [Golgi membrane] → 1-phosphatidyl-1D-myo-inositol (1-18:0, 2-18:2) [endoplasmic reticulum membrane]

1296. 1-phosphatidyl-1D-myo-inositol (1-18:0, 2-18:2) transport, ER membrane-nucleus (t_0596)
   1-phosphatidyl-1D-myo-inositol (1-18:0, 2-18:2) [endoplasmic reticulum membrane] → 1-phosphatidyl-1D-myo-inositol (1-18:0, 2-18:2) [nucleus]

1297. t_0596_reverse
   1-phosphatidyl-1D-myo-inositol (1-18:0, 2-18:2) [nucleus] → 1-phosphatidyl-1D-myo-inositol (1-18:0, 2-18:2) [endoplasmic reticulum membrane]

1298. 1-phosphatidyl-1D-myo-inositol (1-18:0, 2-18:2) transport, ER membrane-vacuolar membrane (t_0602)
   1-phosphatidyl-1D-myo-inositol (1-18:0, 2-18:2) [endoplasmic reticulum membrane] → 1-phosphatidyl-1D-myo-inositol (1-18:0, 2-18:2) [vacuolar membrane]

1299. t_0602_reverse
   1-phosphatidyl-1D-myo-inositol (1-18:0, 2-18:2) [vacuolar membrane] → 1-phosphatidyl-1D-myo-inositol (1-18:0, 2-18:2) [endoplasmic reticulum membrane]

1300. 1-phosphatidyl-1D-myo-inositol (1-18:0, 2-18:2) [endoplasmic reticulum membrane] SLIME rxn (t_0820)
   1-phosphatidyl-1D-myo-inositol (1-18:0, 2-18:2) [endoplasmic reticulum membrane] → 0.28044 C18:2 chain [cytoplasm] + 0.8631 1-phosphatidyl-1D-myo-inositol backbone [cytoplasm] + 0.28448 C18:0 chain [cytoplasm]

1301. 1-phosphatidyl-1D-myo-inositol (1-18:0, 2-18:3) transport, ER membrane-cytoplasm (t_0579)
   1-phosphatidyl-1D-myo-inositol (1-18:0, 2-18:3) [endoplasmic reticulum membrane] → 1-phosphatidyl-1D-myo-inositol (1-18:0, 2-18:3) [cytoplasm]

1302. t_0579_reverse
   1-phosphatidyl-1D-myo-inositol (1-18:0, 2-18:3) [cytoplasm] → 1-phosphatidyl-1D-myo-inositol (1-18:0, 2-18:3) [endoplasmic reticulum membrane]

1303. 1-phosphatidyl-1D-myo-inositol (1-18:0, 2-18:3) transport, ER membrane-cell envelope (t_0585)
   1-phosphatidyl-1D-myo-inositol (1-18:0, 2-18:3) [endoplasmic reticulum membrane] → 1-phosphatidyl-1D-myo-inositol (1-18:0, 2-18:3) [cell envelope]

1304. t_0585_reverse
   1-phosphatidyl-1D-myo-inositol (1-18:0, 2-18:3) [cell envelope] → 1-phosphatidyl-1D-myo-inositol (1-18:0, 2-18:3) [endoplasmic reticulum membrane]

1305. 1-phosphatidyl-1D-myo-inositol (1-18:0, 2-18:3) transport, ER membrane-Golgi membrane (t_0591)
   1-phosphatidyl-1D-myo-inositol (1-18:0, 2-18:3) [endoplasmic reticulum membrane] → 1-phosphatidyl-1D-myo-inositol (1-18:0, 2-18:3) [Golgi membrane]

1306. t_0591_reverse
   1-phosphatidyl-1D-myo-inositol (1-18:0, 2-18:3) [Golgi membrane] → 1-phosphatidyl-1D-myo-inositol (1-18:0, 2-18:3) [endoplasmic reticulum membrane]

1307. 1-phosphatidyl-1D-myo-inositol (1-18:0, 2-18:3) transport, ER membrane-nucleus (t_0597)
   1-phosphatidyl-1D-myo-inositol (1-18:0, 2-18:3) [endoplasmic reticulum membrane] → 1-phosphatidyl-1D-myo-inositol (1-18:0, 2-18:3) [nucleus]

1308. t_0597_reverse
   1-phosphatidyl-1D-myo-inositol (1-18:0, 2-18:3) [nucleus] → 1-phosphatidyl-1D-myo-inositol (1-18:0, 2-18:3) [endoplasmic reticulum membrane]

1309. 1-phosphatidyl-1D-myo-inositol (1-18:0, 2-18:3) transport, ER membrane-vacuolar membrane (t_0603)
   1-phosphatidyl-1D-myo-inositol (1-18:0, 2-18:3) [endoplasmic reticulum membrane] → 1-phosphatidyl-1D-myo-inositol (1-18:0, 2-18:3) [vacuolar membrane]

1310. t_0603_reverse
   1-phosphatidyl-1D-myo-inositol (1-18:0, 2-18:3) [vacuolar membrane] → 1-phosphatidyl-1D-myo-inositol (1-18:0, 2-18:3) [endoplasmic reticulum membrane]

1311. 1-phosphatidyl-1D-myo-inositol (1-18:0, 2-18:3) [endoplasmic reticulum membrane] SLIME rxn (t_0821)
   1-phosphatidyl-1D-myo-inositol (1-18:0, 2-18:3) [endoplasmic reticulum membrane] → 0.27843 C18:3 chain [cytoplasm] + 0.86109 1-phosphatidyl-1D-myo-inositol backbone [cytoplasm] + 0.28448 C18:0 chain [cytoplasm]

1312. 1-phosphatidyl-1D-myo-inositol 3,5-bisphosphate (1-16:0, 2-18:2) transport, vacuolar membrane-cytoplasm (t_0605)
   1-phosphatidyl-1D-myo-inositol 3,5-bisphosphate (1-16:0, 2-18:2) [vacuolar membrane] → 1-phosphatidyl-1D-myo-inositol 3,5-bisphosphate (1-16:0, 2-18:2) [cytoplasm]

1313. t_0605_reverse
   1-phosphatidyl-1D-myo-inositol 3,5-bisphosphate (1-16:0, 2-18:2) [cytoplasm] → 1-phosphatidyl-1D-myo-inositol 3,5-bisphosphate (1-16:0, 2-18:2) [vacuolar membrane]

1314. 1-phosphatidyl-1D-myo-inositol 3,5-bisphosphate (1-16:0, 2-18:2) transport, vacuolar membrane-cell envelope (t_0611)
   1-phosphatidyl-1D-myo-inositol 3,5-bisphosphate (1-16:0, 2-18:2) [vacuolar membrane] → 1-phosphatidyl-1D-myo-inositol 3,5-bisphosphate (1-16:0, 2-18:2) [cell envelope]

1315. t_0611_reverse
   1-phosphatidyl-1D-myo-inositol 3,5-bisphosphate (1-16:0, 2-18:2) [cell envelope] → 1-phosphatidyl-1D-myo-inositol 3,5-bisphosphate (1-16:0, 2-18:2) [vacuolar membrane]

1316. 1-phosphatidyl-1D-myo-inositol 3,5-bisphosphate (1-16:0, 2-18:3) transport, vacuolar membrane-cytoplasm (t_0606)
   1-phosphatidyl-1D-myo-inositol 3,5-bisphosphate (1-16:0, 2-18:3) [vacuolar membrane] → 1-phosphatidyl-1D-myo-inositol 3,5-bisphosphate (1-16:0, 2-18:3) [cytoplasm]

1317. t_0606_reverse
   1-phosphatidyl-1D-myo-inositol 3,5-bisphosphate (1-16:0, 2-18:3) [cytoplasm] → 1-phosphatidyl-1D-myo-inositol 3,5-bisphosphate (1-16:0, 2-18:3) [vacuolar membrane]

1318. 1-phosphatidyl-1D-myo-inositol 3,5-bisphosphate (1-16:0, 2-18:3) transport, vacuolar membrane-cell envelope (t_0612)
   1-phosphatidyl-1D-myo-inositol 3,5-bisphosphate (1-16:0, 2-18:3) [vacuolar membrane] → 1-phosphatidyl-1D-myo-inositol 3,5-bisphosphate (1-16:0, 2-18:3) [cell envelope]

1319. t_0612_reverse
   1-phosphatidyl-1D-myo-inositol 3,5-bisphosphate (1-16:0, 2-18:3) [cell envelope] → 1-phosphatidyl-1D-myo-inositol 3,5-bisphosphate (1-16:0, 2-18:3) [vacuolar membrane]

1320. 1-phosphatidyl-1D-myo-inositol 3,5-bisphosphate (1-18:0, 2-18:2) transport, vacuolar membrane-cytoplasm (t_0608)
   1-phosphatidyl-1D-myo-inositol 3,5-bisphosphate (1-18:0, 2-18:2) [vacuolar membrane] → 1-phosphatidyl-1D-myo-inositol 3,5-bisphosphate (1-18:0, 2-18:2) [cytoplasm]

1321. t_0608_reverse
   1-phosphatidyl-1D-myo-inositol 3,5-bisphosphate (1-18:0, 2-18:2) [cytoplasm] → 1-phosphatidyl-1D-myo-inositol 3,5-bisphosphate (1-18:0, 2-18:2) [vacuolar membrane]

1322. 1-phosphatidyl-1D-myo-inositol 3,5-bisphosphate (1-18:0, 2-18:2) transport, vacuolar membrane-cell envelope (t_0614)
   1-phosphatidyl-1D-myo-inositol 3,5-bisphosphate (1-18:0, 2-18:2) [vacuolar membrane] → 1-phosphatidyl-1D-myo-inositol 3,5-bisphosphate (1-18:0, 2-18:2) [cell envelope]

1323. t_0614_reverse
   1-phosphatidyl-1D-myo-inositol 3,5-bisphosphate (1-18:0, 2-18:2) [cell envelope] → 1-phosphatidyl-1D-myo-inositol 3,5-bisphosphate (1-18:0, 2-18:2) [vacuolar membrane]

1324. 1-phosphatidyl-1D-myo-inositol 3,5-bisphosphate (1-18:0, 2-18:3) transport, vacuolar membrane-cytoplasm (t_0609)
   1-phosphatidyl-1D-myo-inositol 3,5-bisphosphate (1-18:0, 2-18:3) [vacuolar membrane] → 1-phosphatidyl-1D-myo-inositol 3,5-bisphosphate (1-18:0, 2-18:3) [cytoplasm]

1325. t_0609_reverse
   1-phosphatidyl-1D-myo-inositol 3,5-bisphosphate (1-18:0, 2-18:3) [cytoplasm] → 1-phosphatidyl-1D-myo-inositol 3,5-bisphosphate (1-18:0, 2-18:3) [vacuolar membrane]

1326. 1-phosphatidyl-1D-myo-inositol 3,5-bisphosphate (1-18:0, 2-18:3) transport, vacuolar membrane-cell envelope (t_0615)
   1-phosphatidyl-1D-myo-inositol 3,5-bisphosphate (1-18:0, 2-18:3) [vacuolar membrane] → 1-phosphatidyl-1D-myo-inositol 3,5-bisphosphate (1-18:0, 2-18:3) [cell envelope]

1327. t_0615_reverse
   1-phosphatidyl-1D-myo-inositol 3,5-bisphosphate (1-18:0, 2-18:3) [cell envelope] → 1-phosphatidyl-1D-myo-inositol 3,5-bisphosphate (1-18:0, 2-18:3) [vacuolar membrane]

1328. 1-phosphatidyl-1D-myo-inositol 3-phosphate (1-16:0, 2-18:2) transport, vacuolar membrane-endoplasmic reticulum membrane (t_0617)
   1-phosphatidyl-1D-myo-inositol 3-phosphate (1-16:0, 2-18:2) [vacuolar membrane] → 1-phosphatidyl-1D-myo-inositol 3-phosphate (1-16:0, 2-18:2) [endoplasmic reticulum membrane]

1329. t_0617_reverse
   1-phosphatidyl-1D-myo-inositol 3-phosphate (1-16:0, 2-18:2) [endoplasmic reticulum membrane] → 1-phosphatidyl-1D-myo-inositol 3-phosphate (1-16:0, 2-18:2) [vacuolar membrane]

1330. 1-phosphatidyl-1D-myo-inositol 3-phosphate (1-16:0, 2-18:2) transport, vacuolar membrane-Golgi membrane (t_0623)
   1-phosphatidyl-1D-myo-inositol 3-phosphate (1-16:0, 2-18:2) [vacuolar membrane] → 1-phosphatidyl-1D-myo-inositol 3-phosphate (1-16:0, 2-18:2) [Golgi membrane]

1331. t_0623_reverse
   1-phosphatidyl-1D-myo-inositol 3-phosphate (1-16:0, 2-18:2) [Golgi membrane] → 1-phosphatidyl-1D-myo-inositol 3-phosphate (1-16:0, 2-18:2) [vacuolar membrane]

1332. 1-phosphatidyl-1D-myo-inositol 3-phosphate (1-16:0, 2-18:3) transport, vacuolar membrane-endoplasmic reticulum membrane (t_0618)
   1-phosphatidyl-1D-myo-inositol 3-phosphate (1-16:0, 2-18:3) [vacuolar membrane] → 1-phosphatidyl-1D-myo-inositol 3-phosphate (1-16:0, 2-18:3) [endoplasmic reticulum membrane]

1333. t_0618_reverse
   1-phosphatidyl-1D-myo-inositol 3-phosphate (1-16:0, 2-18:3) [endoplasmic reticulum membrane] → 1-phosphatidyl-1D-myo-inositol 3-phosphate (1-16:0, 2-18:3) [vacuolar membrane]

1334. 1-phosphatidyl-1D-myo-inositol 3-phosphate (1-16:0, 2-18:3) transport, vacuolar membrane-Golgi membrane (t_0624)
   1-phosphatidyl-1D-myo-inositol 3-phosphate (1-16:0, 2-18:3) [vacuolar membrane] → 1-phosphatidyl-1D-myo-inositol 3-phosphate (1-16:0, 2-18:3) [Golgi membrane]

1335. t_0624_reverse
   1-phosphatidyl-1D-myo-inositol 3-phosphate (1-16:0, 2-18:3) [Golgi membrane] → 1-phosphatidyl-1D-myo-inositol 3-phosphate (1-16:0, 2-18:3) [vacuolar membrane]

1336. 1-phosphatidyl-1D-myo-inositol 3-phosphate (1-18:0, 2-18:2) transport, vacuolar membrane-endoplasmic reticulum membrane (t_0620)
   1-phosphatidyl-1D-myo-inositol 3-phosphate (1-18:0, 2-18:2) [vacuolar membrane] → 1-phosphatidyl-1D-myo-inositol 3-phosphate (1-18:0, 2-18:2) [endoplasmic reticulum membrane]

1337. t_0620_reverse
   1-phosphatidyl-1D-myo-inositol 3-phosphate (1-18:0, 2-18:2) [endoplasmic reticulum membrane] → 1-phosphatidyl-1D-myo-inositol 3-phosphate (1-18:0, 2-18:2) [vacuolar membrane]

1338. 1-phosphatidyl-1D-myo-inositol 3-phosphate (1-18:0, 2-18:2) transport, vacuolar membrane-Golgi membrane (t_0626)
   1-phosphatidyl-1D-myo-inositol 3-phosphate (1-18:0, 2-18:2) [vacuolar membrane] → 1-phosphatidyl-1D-myo-inositol 3-phosphate (1-18:0, 2-18:2) [Golgi membrane]

1339. t_0626_reverse
   1-phosphatidyl-1D-myo-inositol 3-phosphate (1-18:0, 2-18:2) [Golgi membrane] → 1-phosphatidyl-1D-myo-inositol 3-phosphate (1-18:0, 2-18:2) [vacuolar membrane]

1340. 1-phosphatidyl-1D-myo-inositol 3-phosphate (1-18:0, 2-18:3) transport, vacuolar membrane-endoplasmic reticulum membrane (t_0621)
   1-phosphatidyl-1D-myo-inositol 3-phosphate (1-18:0, 2-18:3) [vacuolar membrane] → 1-phosphatidyl-1D-myo-inositol 3-phosphate (1-18:0, 2-18:3) [endoplasmic reticulum membrane]

1341. t_0621_reverse
   1-phosphatidyl-1D-myo-inositol 3-phosphate (1-18:0, 2-18:3) [endoplasmic reticulum membrane] → 1-phosphatidyl-1D-myo-inositol 3-phosphate (1-18:0, 2-18:3) [vacuolar membrane]

1342. 1-phosphatidyl-1D-myo-inositol 3-phosphate (1-18:0, 2-18:3) transport, vacuolar membrane-Golgi membrane (t_0627)
   1-phosphatidyl-1D-myo-inositol 3-phosphate (1-18:0, 2-18:3) [vacuolar membrane] → 1-phosphatidyl-1D-myo-inositol 3-phosphate (1-18:0, 2-18:3) [Golgi membrane]

1343. t_0627_reverse
   1-phosphatidyl-1D-myo-inositol 3-phosphate (1-18:0, 2-18:3) [Golgi membrane] → 1-phosphatidyl-1D-myo-inositol 3-phosphate (1-18:0, 2-18:3) [vacuolar membrane]

1344. 1-phosphatidyl-1D-myo-inositol 4,5-bisphosphate (1-16:0, 2-18:1) transport, cytoplasm-cell envelope (t_0628)
   1-phosphatidyl-1D-myo-inositol 4,5-bisphosphate (1-16:0, 2-18:1) [cytoplasm] → 1-phosphatidyl-1D-myo-inositol 4,5-bisphosphate (1-16:0, 2-18:1) [cell envelope]

1345. t_0628_reverse
   1-phosphatidyl-1D-myo-inositol 4,5-bisphosphate (1-16:0, 2-18:1) [cell envelope] → 1-phosphatidyl-1D-myo-inositol 4,5-bisphosphate (1-16:0, 2-18:1) [cytoplasm]

1346. 1-phosphatidyl-1D-myo-inositol 4,5-bisphosphate (1-16:0, 2-18:1) transport, cytoplasm-endoplasmic reticulum membrane (t_0634)
   1-phosphatidyl-1D-myo-inositol 4,5-bisphosphate (1-16:0, 2-18:1) [cytoplasm] → 1-phosphatidyl-1D-myo-inositol 4,5-bisphosphate (1-16:0, 2-18:1) [endoplasmic reticulum membrane]

1347. t_0634_reverse
   1-phosphatidyl-1D-myo-inositol 4,5-bisphosphate (1-16:0, 2-18:1) [endoplasmic reticulum membrane] → 1-phosphatidyl-1D-myo-inositol 4,5-bisphosphate (1-16:0, 2-18:1) [cytoplasm]

1348. 1-phosphatidyl-1D-myo-inositol 4,5-bisphosphate (1-16:0, 2-18:1) transport, cytoplasm-nucleus (t_0640)
   1-phosphatidyl-1D-myo-inositol 4,5-bisphosphate (1-16:0, 2-18:1) [cytoplasm] → 1-phosphatidyl-1D-myo-inositol 4,5-bisphosphate (1-16:0, 2-18:1) [nucleus]

1349. t_0640_reverse
   1-phosphatidyl-1D-myo-inositol 4,5-bisphosphate (1-16:0, 2-18:1) [nucleus] → 1-phosphatidyl-1D-myo-inositol 4,5-bisphosphate (1-16:0, 2-18:1) [cytoplasm]

1350. 1-phosphatidyl-1D-myo-inositol 4,5-bisphosphate (1-16:0, 2-18:2) transport, cytoplasm-cell envelope (t_0629)
   1-phosphatidyl-1D-myo-inositol 4,5-bisphosphate (1-16:0, 2-18:2) [cytoplasm] → 1-phosphatidyl-1D-myo-inositol 4,5-bisphosphate (1-16:0, 2-18:2) [cell envelope]

1351. t_0629_reverse
   1-phosphatidyl-1D-myo-inositol 4,5-bisphosphate (1-16:0, 2-18:2) [cell envelope] → 1-phosphatidyl-1D-myo-inositol 4,5-bisphosphate (1-16:0, 2-18:2) [cytoplasm]

1352. 1-phosphatidyl-1D-myo-inositol 4,5-bisphosphate (1-16:0, 2-18:2) transport, cytoplasm-endoplasmic reticulum membrane (t_0635)
   1-phosphatidyl-1D-myo-inositol 4,5-bisphosphate (1-16:0, 2-18:2) [cytoplasm] → 1-phosphatidyl-1D-myo-inositol 4,5-bisphosphate (1-16:0, 2-18:2) [endoplasmic reticulum membrane]

1353. t_0635_reverse
   1-phosphatidyl-1D-myo-inositol 4,5-bisphosphate (1-16:0, 2-18:2) [endoplasmic reticulum membrane] → 1-phosphatidyl-1D-myo-inositol 4,5-bisphosphate (1-16:0, 2-18:2) [cytoplasm]

1354. 1-phosphatidyl-1D-myo-inositol 4,5-bisphosphate (1-16:0, 2-18:2) transport, cytoplasm-nucleus (t_0641)
   1-phosphatidyl-1D-myo-inositol 4,5-bisphosphate (1-16:0, 2-18:2) [cytoplasm] → 1-phosphatidyl-1D-myo-inositol 4,5-bisphosphate (1-16:0, 2-18:2) [nucleus]

1355. t_0641_reverse
   1-phosphatidyl-1D-myo-inositol 4,5-bisphosphate (1-16:0, 2-18:2) [nucleus] → 1-phosphatidyl-1D-myo-inositol 4,5-bisphosphate (1-16:0, 2-18:2) [cytoplasm]

1356. 1-phosphatidyl-1D-myo-inositol 4,5-bisphosphate (1-16:0, 2-18:3) transport, cytoplasm-cell envelope (t_0630)
   1-phosphatidyl-1D-myo-inositol 4,5-bisphosphate (1-16:0, 2-18:3) [cytoplasm] → 1-phosphatidyl-1D-myo-inositol 4,5-bisphosphate (1-16:0, 2-18:3) [cell envelope]

1357. t_0630_reverse
   1-phosphatidyl-1D-myo-inositol 4,5-bisphosphate (1-16:0, 2-18:3) [cell envelope] → 1-phosphatidyl-1D-myo-inositol 4,5-bisphosphate (1-16:0, 2-18:3) [cytoplasm]

1358. 1-phosphatidyl-1D-myo-inositol 4,5-bisphosphate (1-16:0, 2-18:3) transport, cytoplasm-endoplasmic reticulum membrane (t_0636)
   1-phosphatidyl-1D-myo-inositol 4,5-bisphosphate (1-16:0, 2-18:3) [cytoplasm] → 1-phosphatidyl-1D-myo-inositol 4,5-bisphosphate (1-16:0, 2-18:3) [endoplasmic reticulum membrane]

1359. t_0636_reverse
   1-phosphatidyl-1D-myo-inositol 4,5-bisphosphate (1-16:0, 2-18:3) [endoplasmic reticulum membrane] → 1-phosphatidyl-1D-myo-inositol 4,5-bisphosphate (1-16:0, 2-18:3) [cytoplasm]

1360. 1-phosphatidyl-1D-myo-inositol 4,5-bisphosphate (1-16:0, 2-18:3) transport, cytoplasm-nucleus (t_0642)
   1-phosphatidyl-1D-myo-inositol 4,5-bisphosphate (1-16:0, 2-18:3) [cytoplasm] → 1-phosphatidyl-1D-myo-inositol 4,5-bisphosphate (1-16:0, 2-18:3) [nucleus]

1361. t_0642_reverse
   1-phosphatidyl-1D-myo-inositol 4,5-bisphosphate (1-16:0, 2-18:3) [nucleus] → 1-phosphatidyl-1D-myo-inositol 4,5-bisphosphate (1-16:0, 2-18:3) [cytoplasm]

1362. 1-phosphatidyl-1D-myo-inositol 4,5-bisphosphate (1-18:0, 2-18:1) transport, cytoplasm-cell envelope (t_0631)
   1-phosphatidyl-1D-myo-inositol 4,5-bisphosphate (1-18:0, 2-18:1) [cytoplasm] → 1-phosphatidyl-1D-myo-inositol 4,5-bisphosphate (1-18:0, 2-18:1) [cell envelope]

1363. t_0631_reverse
   1-phosphatidyl-1D-myo-inositol 4,5-bisphosphate (1-18:0, 2-18:1) [cell envelope] → 1-phosphatidyl-1D-myo-inositol 4,5-bisphosphate (1-18:0, 2-18:1) [cytoplasm]

1364. 1-phosphatidyl-1D-myo-inositol 4,5-bisphosphate (1-18:0, 2-18:1) transport, cytoplasm-endoplasmic reticulum membrane (t_0637)
   1-phosphatidyl-1D-myo-inositol 4,5-bisphosphate (1-18:0, 2-18:1) [cytoplasm] → 1-phosphatidyl-1D-myo-inositol 4,5-bisphosphate (1-18:0, 2-18:1) [endoplasmic reticulum membrane]

1365. t_0637_reverse
   1-phosphatidyl-1D-myo-inositol 4,5-bisphosphate (1-18:0, 2-18:1) [endoplasmic reticulum membrane] → 1-phosphatidyl-1D-myo-inositol 4,5-bisphosphate (1-18:0, 2-18:1) [cytoplasm]

1366. 1-phosphatidyl-1D-myo-inositol 4,5-bisphosphate (1-18:0, 2-18:1) transport, cytoplasm-nucleus (t_0643)
   1-phosphatidyl-1D-myo-inositol 4,5-bisphosphate (1-18:0, 2-18:1) [cytoplasm] → 1-phosphatidyl-1D-myo-inositol 4,5-bisphosphate (1-18:0, 2-18:1) [nucleus]

1367. t_0643_reverse
   1-phosphatidyl-1D-myo-inositol 4,5-bisphosphate (1-18:0, 2-18:1) [nucleus] → 1-phosphatidyl-1D-myo-inositol 4,5-bisphosphate (1-18:0, 2-18:1) [cytoplasm]

1368. 1-phosphatidyl-1D-myo-inositol 4,5-bisphosphate (1-18:0, 2-18:2) transport, cytoplasm-cell envelope (t_0632)
   1-phosphatidyl-1D-myo-inositol 4,5-bisphosphate (1-18:0, 2-18:2) [cytoplasm] → 1-phosphatidyl-1D-myo-inositol 4,5-bisphosphate (1-18:0, 2-18:2) [cell envelope]

1369. t_0632_reverse
   1-phosphatidyl-1D-myo-inositol 4,5-bisphosphate (1-18:0, 2-18:2) [cell envelope] → 1-phosphatidyl-1D-myo-inositol 4,5-bisphosphate (1-18:0, 2-18:2) [cytoplasm]

1370. 1-phosphatidyl-1D-myo-inositol 4,5-bisphosphate (1-18:0, 2-18:2) transport, cytoplasm-endoplasmic reticulum membrane (t_0638)
   1-phosphatidyl-1D-myo-inositol 4,5-bisphosphate (1-18:0, 2-18:2) [cytoplasm] → 1-phosphatidyl-1D-myo-inositol 4,5-bisphosphate (1-18:0, 2-18:2) [endoplasmic reticulum membrane]

1371. t_0638_reverse
   1-phosphatidyl-1D-myo-inositol 4,5-bisphosphate (1-18:0, 2-18:2) [endoplasmic reticulum membrane] → 1-phosphatidyl-1D-myo-inositol 4,5-bisphosphate (1-18:0, 2-18:2) [cytoplasm]

1372. 1-phosphatidyl-1D-myo-inositol 4,5-bisphosphate (1-18:0, 2-18:2) transport, cytoplasm-nucleus (t_0644)
   1-phosphatidyl-1D-myo-inositol 4,5-bisphosphate (1-18:0, 2-18:2) [cytoplasm] → 1-phosphatidyl-1D-myo-inositol 4,5-bisphosphate (1-18:0, 2-18:2) [nucleus]

1373. t_0644_reverse
   1-phosphatidyl-1D-myo-inositol 4,5-bisphosphate (1-18:0, 2-18:2) [nucleus] → 1-phosphatidyl-1D-myo-inositol 4,5-bisphosphate (1-18:0, 2-18:2) [cytoplasm]

1374. 1-phosphatidyl-1D-myo-inositol 4,5-bisphosphate (1-18:0, 2-18:3) transport, cytoplasm-cell envelope (t_0633)
   1-phosphatidyl-1D-myo-inositol 4,5-bisphosphate (1-18:0, 2-18:3) [cytoplasm] → 1-phosphatidyl-1D-myo-inositol 4,5-bisphosphate (1-18:0, 2-18:3) [cell envelope]

1375. t_0633_reverse
   1-phosphatidyl-1D-myo-inositol 4,5-bisphosphate (1-18:0, 2-18:3) [cell envelope] → 1-phosphatidyl-1D-myo-inositol 4,5-bisphosphate (1-18:0, 2-18:3) [cytoplasm]

1376. 1-phosphatidyl-1D-myo-inositol 4,5-bisphosphate (1-18:0, 2-18:3) transport, cytoplasm-endoplasmic reticulum membrane (t_0639)
   1-phosphatidyl-1D-myo-inositol 4,5-bisphosphate (1-18:0, 2-18:3) [cytoplasm] → 1-phosphatidyl-1D-myo-inositol 4,5-bisphosphate (1-18:0, 2-18:3) [endoplasmic reticulum membrane]

1377. t_0639_reverse
   1-phosphatidyl-1D-myo-inositol 4,5-bisphosphate (1-18:0, 2-18:3) [endoplasmic reticulum membrane] → 1-phosphatidyl-1D-myo-inositol 4,5-bisphosphate (1-18:0, 2-18:3) [cytoplasm]

1378. 1-phosphatidyl-1D-myo-inositol 4,5-bisphosphate (1-18:0, 2-18:3) transport, cytoplasm-nucleus (t_0645)
   1-phosphatidyl-1D-myo-inositol 4,5-bisphosphate (1-18:0, 2-18:3) [cytoplasm] → 1-phosphatidyl-1D-myo-inositol 4,5-bisphosphate (1-18:0, 2-18:3) [nucleus]

1379. t_0645_reverse
   1-phosphatidyl-1D-myo-inositol 4,5-bisphosphate (1-18:0, 2-18:3) [nucleus] → 1-phosphatidyl-1D-myo-inositol 4,5-bisphosphate (1-18:0, 2-18:3) [cytoplasm]

1380. 1-phosphatidyl-1D-myo-inositol 4-phosphate (1-16:0, 2-18:2) transport, cell envelope-cytoplasm (t_0647)
   1-phosphatidyl-1D-myo-inositol 4-phosphate (1-16:0, 2-18:2) [cell envelope] → 1-phosphatidyl-1D-myo-inositol 4-phosphate (1-16:0, 2-18:2) [cytoplasm]

1381. t_0647_reverse
   1-phosphatidyl-1D-myo-inositol 4-phosphate (1-16:0, 2-18:2) [cytoplasm] → 1-phosphatidyl-1D-myo-inositol 4-phosphate (1-16:0, 2-18:2) [cell envelope]

1382. 1-phosphatidyl-1D-myo-inositol 4-phosphate (1-16:0, 2-18:2) transport, cell envelope-endoplasmic reticulum membrane (t_0653)
   1-phosphatidyl-1D-myo-inositol 4-phosphate (1-16:0, 2-18:2) [cell envelope] → 1-phosphatidyl-1D-myo-inositol 4-phosphate (1-16:0, 2-18:2) [endoplasmic reticulum membrane]

1383. t_0653_reverse
   1-phosphatidyl-1D-myo-inositol 4-phosphate (1-16:0, 2-18:2) [endoplasmic reticulum membrane] → 1-phosphatidyl-1D-myo-inositol 4-phosphate (1-16:0, 2-18:2) [cell envelope]

1384. 1-phosphatidyl-1D-myo-inositol 4-phosphate (1-16:0, 2-18:3) transport, cell envelope-cytoplasm (t_0648)
   1-phosphatidyl-1D-myo-inositol 4-phosphate (1-16:0, 2-18:3) [cell envelope] → 1-phosphatidyl-1D-myo-inositol 4-phosphate (1-16:0, 2-18:3) [cytoplasm]

1385. t_0648_reverse
   1-phosphatidyl-1D-myo-inositol 4-phosphate (1-16:0, 2-18:3) [cytoplasm] → 1-phosphatidyl-1D-myo-inositol 4-phosphate (1-16:0, 2-18:3) [cell envelope]

1386. 1-phosphatidyl-1D-myo-inositol 4-phosphate (1-16:0, 2-18:3) transport, cell envelope-endoplasmic reticulum membrane (t_0654)
   1-phosphatidyl-1D-myo-inositol 4-phosphate (1-16:0, 2-18:3) [cell envelope] → 1-phosphatidyl-1D-myo-inositol 4-phosphate (1-16:0, 2-18:3) [endoplasmic reticulum membrane]

1387. t_0654_reverse
   1-phosphatidyl-1D-myo-inositol 4-phosphate (1-16:0, 2-18:3) [endoplasmic reticulum membrane] → 1-phosphatidyl-1D-myo-inositol 4-phosphate (1-16:0, 2-18:3) [cell envelope]

1388. 1-phosphatidyl-1D-myo-inositol 4-phosphate (1-18:0, 2-18:2) transport, cell envelope-cytoplasm (t_0650)
   1-phosphatidyl-1D-myo-inositol 4-phosphate (1-18:0, 2-18:2) [cell envelope] → 1-phosphatidyl-1D-myo-inositol 4-phosphate (1-18:0, 2-18:2) [cytoplasm]

1389. t_0650_reverse
   1-phosphatidyl-1D-myo-inositol 4-phosphate (1-18:0, 2-18:2) [cytoplasm] → 1-phosphatidyl-1D-myo-inositol 4-phosphate (1-18:0, 2-18:2) [cell envelope]

1390. 1-phosphatidyl-1D-myo-inositol 4-phosphate (1-18:0, 2-18:2) transport, cell envelope-endoplasmic reticulum membrane (t_0656)
   1-phosphatidyl-1D-myo-inositol 4-phosphate (1-18:0, 2-18:2) [cell envelope] → 1-phosphatidyl-1D-myo-inositol 4-phosphate (1-18:0, 2-18:2) [endoplasmic reticulum membrane]

1391. t_0656_reverse
   1-phosphatidyl-1D-myo-inositol 4-phosphate (1-18:0, 2-18:2) [endoplasmic reticulum membrane] → 1-phosphatidyl-1D-myo-inositol 4-phosphate (1-18:0, 2-18:2) [cell envelope]

1392. 1-phosphatidyl-1D-myo-inositol 4-phosphate (1-18:0, 2-18:3) transport, cell envelope-cytoplasm (t_0651)
   1-phosphatidyl-1D-myo-inositol 4-phosphate (1-18:0, 2-18:3) [cell envelope] → 1-phosphatidyl-1D-myo-inositol 4-phosphate (1-18:0, 2-18:3) [cytoplasm]

1393. t_0651_reverse
   1-phosphatidyl-1D-myo-inositol 4-phosphate (1-18:0, 2-18:3) [cytoplasm] → 1-phosphatidyl-1D-myo-inositol 4-phosphate (1-18:0, 2-18:3) [cell envelope]

1394. 1-phosphatidyl-1D-myo-inositol 4-phosphate (1-18:0, 2-18:3) transport, cell envelope-endoplasmic reticulum membrane (t_0657)
   1-phosphatidyl-1D-myo-inositol 4-phosphate (1-18:0, 2-18:3) [cell envelope] → 1-phosphatidyl-1D-myo-inositol 4-phosphate (1-18:0, 2-18:3) [endoplasmic reticulum membrane]

1395. t_0657_reverse
   1-phosphatidyl-1D-myo-inositol 4-phosphate (1-18:0, 2-18:3) [endoplasmic reticulum membrane] → 1-phosphatidyl-1D-myo-inositol 4-phosphate (1-18:0, 2-18:3) [cell envelope]

1396. phosphatidate (1-16:0, 2-18:2) transport, ER membrane-cell envelope (t_0695)
   phosphatidate (1-16:0, 2-18:2) [endoplasmic reticulum membrane] → phosphatidate (1-16:0, 2-18:2) [cell envelope]

1397. t_0695_reverse
   phosphatidate (1-16:0, 2-18:2) [cell envelope] → phosphatidate (1-16:0, 2-18:2) [endoplasmic reticulum membrane]

1398. phosphatidate (1-16:0, 2-18:2) transport, ER membrane-Golgi membrane (t_0701)
   phosphatidate (1-16:0, 2-18:2) [endoplasmic reticulum membrane] → phosphatidate (1-16:0, 2-18:2) [Golgi membrane]

1399. t_0701_reverse
   phosphatidate (1-16:0, 2-18:2) [Golgi membrane] → phosphatidate (1-16:0, 2-18:2) [endoplasmic reticulum membrane]

1400. phosphatidate (1-16:0, 2-18:2) transport, ER membrane-mitochondrial membrane (t_0707)
   phosphatidate (1-16:0, 2-18:2) [endoplasmic reticulum membrane] → phosphatidate (1-16:0, 2-18:2) [mitochondrial membrane]